Methylglyoxal Degradation I (SMP0345769)

Organism: Prevotella brevis ATCC 19188
Category: Metabolite Pathway / Metabolic
Propagated by homology from SMP0002125

Summary:
The degradation of methylglyoxal starts with methylglyoxal being degraded by interacting with glutathione and a glyoxalase resulting in the release of a (R)-S-lactoylglutatione. This compound in turn reacts with a water molecule through a glyoxalase II resulting in the releas of glutathione, a hydrogen ion and an R-lactate. The R-lactate in turn reacts with an ubiquinone through a D-lactate dehydrogenase resulting in the release of an ubiquinol and a pyruvate which can then be incorporated the pyruvate metabolism